One subsystem of 1263758.3 (emmamglass/PATHGENN), a genome-scale metabolic model of Mycoplasmoides pneumoniae 51494: 3 reactions and 2 genes.
The model file names no subsystems; reactions are grouped by the subsystem or pathway that their identifiers have in BiGG, VMH, KEGG or MetaCyc, so a group may be only a fragment of its pathway.
Gene identifiers with a prefix, such as mpn:MPN082, appear to be sequence matches in KEGG and can belong to other species.

- D-fructose-6-phosphate + Glyceraldehyde3-phosphate <=> D-Erythrose4-phosphate + D-Xylulose5-phosphate in the cytosol. Transketolase, Putative (EC 2.2.1.1), encoded by mpn:MPN082.
- Glycerone-phosphate + D-Erythrose4-phosphate <=> Sedoheptulose 1,7-bisphosphate in the cytosol. Sedoheptulose 1,7-Bisphosphate D-Glyceraldehyde-3-Phosphate-Lyase (EC 4.1.2.-, 4.1.2.13), encoded by mpn:MPN025.
- H2O + Sedoheptulose 1,7-bisphosphate => Phosphate + Sedoheptulose7-phosphate in the cytosol. Sedoheptulose 1,7-bisphosphate 1-phosphohydrolase (EC 3.1.3.11, 3.1.3.37), no gene assigned.

Subsystem: Carbon fixation in photosynthetic organisms